One subsystem of AGORA2 Campylobacter coli LMG 9854, a genome-scale metabolic model of Campylobacter coli LMG 9854, version 2.01: 4 reactions and 9 genes.

reaction | equation | compartment | EC | gene rule | PMID
2-dehydro-3-deoxy-6-phosphogalactonate aldolase | 2-Dehydro-3-deoxy-D-galactonate 6-phosphate <-> Glyceraldehyde 3-phosphate + Pyruvate | cytosol | 4.1.2.21 | CCO75_RS08320 or WP_002778248.1 or dba or WP_002804921.1 | -
UTP-Glucose-1-Phosphate Uridylyltransferase | D-Glucose 1-phosphate + H+ + UTP <-> Diphosphate + UDPglucose | cytosol | 2.7.7.9 | CCO75_RS06635 or galU | -
UDPglucose 4-Epimerase | UDPglucose <-> UDP-D-galactose(2-) | cytosol | 5.1.3.2 | WP_002777216.1 or CCO75_RS05815 | -
1,4-Lactone hydroxyacylhydrolase | 1,4-Lactone + H2O <-> 4-Hydroxyacid + H+ | cytosol | - | WP_002799797.1 | -

Subsystem: Galactose metabolism